588.252 (emmamglass/ProbioticsAndWomensHealth): Glyoxylate and dicarboxylate metabolism
Organism: Providencia stuartii
13 reactions and 27 genes.
The model file names no subsystems; reactions are grouped by the subsystem or pathway that their identifiers have in BiGG, VMH, KEGG or MetaCyc, so a group may be only a fragment of its pathway.
The model names genes by KEGG entries, such as pvc:G3341_19430. These are probably homologs, not this organism's own genes.

- Oxalyl-CoA + H+ -> Formyl-CoA + CO2 in the cytosol. Oxalyl-Coa Carboxy-Lyase (Formyl-Coa-Forming) (EC 4.1.1.8), encoded by pvc:G3341_19430.
- 4-Hydroxy-2-oxoglutarate <-> Pyruvate + Glyoxalate in the cytosol. 2-Keto-4-Hydroxyglutaric Aldolase (EC 4.1.3.16, 4.1.3.42), encoded by pvc:G3341_01885 or pvc:G3341_12940.
- D-threo-Isocitric acid <-> Succinate + Glyoxalate in the cytosol. ICL (EC 4.1.3.1), encoded by pvc:G3341_01875.
- NADP + Glycolate <-> NADPH + Glyoxalate + H+ in the cytosol. Glyoxylate Reductase (Nadp+) (EC 1.1.1.26, 1.1.1.79), encoded by pvc:G3341_11160.
- 2-Phosphoglycolate + H2O -> Phosphate + Glycolate in the cytosol. Phosphoglycolate Phosphatase, Glyoxysomal (EC 3.1.3.18), encoded by pvc:G3341_00365 or dori:FH5T_10810.
- O2 + Glycolate -> H2O2 + Glyoxalate in the cytosol. (S)-2-Hydroxy-Acid Oxidase (EC 1.1.3.15), encoded by nfn:NFRAN_1443.
- Tartrate + NAD <-> Oxaloglycolate + NADH + H+ in the cytosol. tartrate dehydrogenase (EC 1.1.1.93), encoded by pvc:G3341_02945.
- meso-Tartrate + NAD <-> NADH + H+ + Oxaloglycolate in the cytosol. meso-Tartaric acid:NAD+ oxidoreductase (EC 1.1.1.93), encoded by pvc:G3341_02945.
- H2O + 10-Formyltetrahydrofolate <-> Formate + H+ + Tetrahydrofolate in the cytosol. Formyltetrahydrofolate Hydrolase (EC 3.5.1.10), encoded by pvc:G3341_09810.
- Formate + NAD -> NADH + CO2 in the cytosol. Nad+ Oxidoreductase (EC 1.17.1.9, 1.2.1.2), encoded by pvc:G3341_19445 or psi:S70_10550 or smar:SM39_4403 or tos:Theos_1375 or pvc:G3341_19440 or aoz:HUE56_26715 or pfq:QQ39_17330 or atu:Atu1548 or pvc:G3341_19450 or psw:LK03_16515.
- NAD + Glycine + Tetrahydrofolate <-> NADH + CO2 + NH3 + 5-10-Methylenetetrahydrofolate in the cytosol. Aminomethyltransferase (EC 1.4.4.2, 1.8.1.4, 2.1.2.10), encoded by pvc:G3341_06235 or pvc:G3341_06100 or pvc:G3341_06225 or halr:EFA46_005105 or pvc:G3341_06230.
- Hydroxypyruvate <-> Tartronate semialdehyde in the cytosol. Hydroxypyruvate Aldose-Ketose-Isomerase (EC 5.3.1.22), encoded by abs:AZOBR_110007.
- 2 H2O2 -> 2 H2O + O2 in the cytosol. CAT (EC 1.11.1.21, 1.11.1.6), encoded by pvc:G3341_08210.